One subsystem of 237258.0 (lanl/friendlyNets), a genome-scale metabolic model of Cloacibacterium normanense: 13 reactions and 8 genes.
The model file names no subsystems; reactions are grouped by the subsystem or pathway that their identifiers have in BiGG, VMH, KEGG or MetaCyc, so a group may be only a fragment of its pathway.

- PAN + ATP -> ADP + H+ + 4-phosphopantothenate in the cytosol. ATP:pantothenate 4'-phosphotransferase (EC 2.7.1.33), encoded by EB819_RS10945 [WP_069797468.1].
- CTP + L-Cysteine + 4-phosphopantothenate -> (R)-4'-Phosphopantothenoyl-L-cysteine + PPi + CMP + 2 H+ in the cytosol. (R)-4'-Phosphopantothenate:L-cysteine ligase (EC 6.3.2.5), encoded by coaBC [WP_069800389.1].
- H+ + (R)-4'-Phosphopantothenoyl-L-cysteine -> CO2 + Phosphopantetheine in the cytosol. N-[(R)-4'-Phosphopantothenoyl]-L-cysteine carboxy-lyase (EC 4.1.1.36), encoded by coaBC [WP_069800389.1].
- Phosphopantetheine + ATP -> PPi + Dephospho-CoA in the cytosol. ATP:pantetheine-4'-phosphate adenylyltransferase (EC 2.7.7.3), encoded by coaD [WP_069799615.1].
- Dephospho-CoA + ATP -> ADP + CoA + H+ in the cytosol. ATP:dephospho-CoA 3'-phosphotransferase (EC 2.7.1.24), encoded by coaE [WP_069800750.1].
- ATP + L-Cysteine + 4-phosphopantothenate -> PPi + AMP + 2 H+ + (R)-4'-Phosphopantothenoyl-L-cysteine in the cytosol. (R)-4'-Phosphopantothenate:L-cysteine ligase (EC 6.3.2.5, 6.3.2.51), encoded by coaBC [WP_069800389.1].
- N-Pantothenoylcysteine + ATP -> ADP + H+ + (R)-4'-Phosphopantothenoyl-L-cysteine in the cytosol. ATP:pantothenate 4'-phosphotransferase (EC 2.7.1.33), encoded by EB819_RS10945 [WP_069797468.1].
- Pantetheine + ATP -> ADP + H+ + Phosphopantetheine in the cytosol. ATP:pantothenate 4'-phosphotransferase (EC 2.7.1.33, 2.7.1.34), encoded by EB819_RS10945 [WP_069797468.1].
- ALCTT + NADPH + H+ <-> NADP + 2,3-Dihydroxy-isovalerate in the cytosol. 2,3-Dihydroxy-3-methylbutanoate:NADP+ oxidoreductase (isomerizing) (EC 1.1.1.86), encoded by ilvC [WP_069798272.1].
- 2,3-Dihydroxy-isovalerate -> 3-Methyl-2-oxobutanoate + H2O in the cytosol. 2,3-Dihydroxy-3-methylbutanoate hydro-lyase (EC 4.2.1.9), encoded by ilvD [WP_069798268.1].
- H2O + 3-Methyl-2-oxobutanoate + 5-10-Methylenetetrahydrofolate <-> 2-Dehydropantoate + Tetrahydrofolate in the cytosol. 5,10-Methylenetetrahydrofolate:3-methyl-2-oxobutanoate hydroxymethyltransferase (EC 2.1.2.11), encoded by panB [WP_069800297.1].
- H2O + ACP -> apo-ACP + 2 H+ + Phosphopantetheine in the cytosol. [Acyl-carrier-protein] 4'-pantetheine-phosphohydrolase (EC 3.1.4.14), encoded by EB819_RS09745 [WP_069800546.1].
- CoA + apo-ACP -> Adenosine 3-5-bisphosphate + ACP in the cytosol. CoA:apo-[acyl-carrier-protein] pantetheinephosphotransferase (EC 2.7.8.-, 2.7.8.7), no gene assigned.

Genes: coaBC, ilvD, coaE, coaD, EB819_RS09745, EB819_RS10945, panB, ilvC

Subsystem: Pantothenate and CoA biosynthesis